Cardiolipin Biosynthesis CL(20:2(11Z,14Z)/14:0/16:1(9Z)/20:3(11Z,14Z,17Z)) (SMP0307190)

Organism: Mus musculus
Category: Metabolite Pathway / Metabolic

Summary:
Cardiolipin (CL) is an important component of the inner mitochondrial membrane where it constitutes about 20% of the total lipid composition. It is essential for the optimal function of numerous enzymes that are involved in mitochondrial energy metabolism (Wikipedia). Cardiolipin biosynthesis occurs mainly in the mitochondria, but there also exists an alternative synthesis route for CDP-diacylglycerol that takes place in the endoplasmic reticulum. This second route may supplement this pathway. All membrane-localized enzymes are coloured dark green in the image. First, dihydroxyacetone phosphate (or glycerone phosphate) from glycolysis is used by the cytosolic enzyme glycerol-3-phosphate dehydrogenase [NAD(+)] to synthesize sn-glycerol 3-phosphate. Second, the mitochondrial outer membrane enzyme glycerol-3-phosphate acyltransferase esterifies an acyl-group to the sn-1 position of sn-glycerol 3-phosphate to form 1-acyl-sn-glycerol 3-phosphate (lysophosphatidic acid or LPA). Third, the enzyme 1-acyl-sn-glycerol-3-phosphate acyltransferase converts LPA into phosphatidic acid (PA or 1,2-diacyl-sn-glycerol 3-phosphate) by esterifying an acyl-group to the sn-2 position of the glycerol backbone. PA is then transferred to the inner mitochondrial membrane to continue cardiolipin synthesis. Fourth, magnesium-dependent phosphatidate cytidylyltransferase catalyzes the conversion of PA into CDP-diacylglycerol. Fifth, CDP-diacylglycerol--glycerol-3-phosphate 3-phosphatidyltransferase synthesizes phosphatidylglycerophosphate (PGP). Sixth, phosphatidylglycerophosphatase and protein-tyrosine phosphatase dephosphorylates PGP to form phosphatidylglycerol (PG). Last, cardiolipin synthase catalyzes the synthesis of cardiolipin by transferring a phosphatidyl group from a second CDP-diacylglycerol to PG. It requires a divalent metal cation cofactor.

Reactions among these elements:
1. Dihydroxyacetone phosphate + NADH => Glycerol 3-phosphate + NAD; enzyme: Glycerol-3-phosphate dehydrogenase [NAD(+)], cytoplasmic (Gpd1)
2. Eicosadienoyl-CoA + Glycerol 3-phosphate => Coenzyme A + LysoPA(20:2(11Z,14Z)/0:0); enzyme: Glycerol-3-phosphate acyltransferase (Gpam)

Proteins:
Glycerol-3-phosphate dehydrogenase [NAD(+)], cytoplasmic (Gpd1, P13707); Glycerol-3-phosphate dehydrogenase [NAD(+)], cytoplasmic (Gpd1, Q5DTS5); 1-Acyl-sn-glycerol-3-phosphate acyltransferase epsilon (Agpat5, Q9D1E8); 1-acyl-sn-glycerol-3-phosphate acyltransferase epsilon (Agpat5, Q8CGN6); Phosphatidate cytidylyltransferase 2 (Cds2, Q99L43); Phosphatidate cytidylyltransferase 2 (Cds2, Q6NSU1); CDP-diacylglycerol--glycerol-3-phosphate 3-phosphatidyltransferase, mitochondrial (Pgs1, Q8BHF7); CDP-diacylglycerol--glycerol-3-phosphate 3-phosphatidyltransferase, mitochondrial (Pgs1, Q8R4R7); Phosphatidylglycerophosphatase and protein-tyrosine phosphatase 1 (Ptpmt1, Q66GT5); Phosphatidylglycerophosphatase and protein-tyrosine phosphatase 1 (Ptpmt1, Q9D622); Glycerol-3-phosphate acyltransferase; Cardiolipin synthase

Genes in the diagram:
Gpam, Crls1

Metabolites:
Coenzyme A; Cytidine monophosphate; Cytidine triphosphate; Dihydroxyacetone phosphate; Eicosadienoyl-CoA; Glycerol 3-phosphate; Hydrogen Ion; LysoPA(20:2(11Z,14Z)/0:0); NAD; NADH; PA(20:2(11Z,14Z)/14:0); PG(16:0/16:0); Phosphate; Pyrophosphate; Tetradecanoyl-CoA ; Water

References:
PMID 3027100, PMID 3755721, PMID 3015943, PMID 1721057, PMID 16682971, PMID 16141072